AGORA2 Escherichia coli DEC15C: Unassigned
Organism: Escherichia coli DEC15C
5 reactions and 9 genes.

1. Propanoate:CoA ligase (AMP-forming) irreversible (r0318i)
   ATP + proton + Propionate -> Propinol adenylate + Diphosphate  (cytosol)
   Genes: BE64_RS02375 or WP_000078239.1

2. Propinol Adenylate:Coa Ligase (AMP-Forming) Ec:6.2.1.17 Ec:6.2.1.1 (r0220)
   Propinol adenylate + Coenzyme A <-> AMP + proton + Propanoyl-CoA  (cytosol)
   Genes: WP_000078239.1 or BE64_RS02375

3. ATP:(R)-Glycerate 3-Phosphotransferase Ec:2.7.1.31 (r0339)
   ATP + D-glycerate -> 3-Phospho-D-glycerate + ADP + proton  (cytosol)
   Genes: (WP_001299416.1 or BE64_RS21950 or WP_000706355.1) or (BE64_RS11200 or WP_000789751.1 or BE64_RS15410)

4. Isocitrate:NADP+ Oxidoreductase (Decarboxylating) Ec:1.1.1.42 (r0422)
   Isocitrate + Nicotinamide adenine dinucleotide phosphate <-> oxalatosuccinate(3-) + proton + Nicotinamide adenine dinucleotide phosphate - reduced  (cytosol)
   Genes: BE64_RS18160

5. Oxalosuccinate:NADP+ Oxidoreductase (Decarboxylating) Ec:1.1.1.42 (r0082)
   oxalatosuccinate(3-) + proton -> 2-Oxoglutarate + Carbon dioxide  (cytosol)
   Genes: BE64_RS18160

Genes: BE64_RS18160, WP_000078239.1, BE64_RS02375, WP_001299416.1, BE64_RS21950, WP_000706355.1, BE64_RS11200, WP_000789751.1, BE64_RS15410